AGORA2 Enterococcus faecium E1293: Purine catabolism
Organism: Enterococcus faecium E1293
7 reactions and 6 genes.

reaction | equation | compartment | EC | gene rule | PMID
5AIZCDC: 5aizc decarboxylase | 5-amino-1-(5-phospho-D-ribosyl)imidazole-4-carboxylate + H+ → 5-amino-1-(5-phospho-D-ribosyl)imidazole + CO2 | cytosol | 4.1.1.21 | (OGY_RS11055 and OGY_RS11060) or OGY_RS11055 or OGY_RS11060 | -
PUNP2: Purine-Nucleoside Phosphorylase (Deoxyadenosine) | 2-deoxyadenosine + phosphate ⇌ 2-Deoxy-D-ribose 1-phosphate + Adenine | cytosol | 2.4.2.1 | OGY_RS03885 or OGY_RS03890 | -
PUNP4: Purine-Nucleoside Phosphorylase (Deoxyguanosine) | Deoxyguanosine + phosphate ⇌ 2-Deoxy-D-ribose 1-phosphate + Guanine | cytosol | 2.4.2.1, 2.4.2.4 | OGY_RS03890 or OGY_RS03885 | -
PUNP6: Purine-Nucleoside Phosphorylase (Deoxyinosine) | Deoxyinosine + phosphate ⇌ 2-Deoxy-D-ribose 1-phosphate + Hypoxanthine | cytosol | 2.4.2.1, 2.4.2.4 | OGY_RS03890 or OGY_RS03885 | -
PUNP5: Purine-Nucleoside Phosphorylase (Inosine) | Inosine + phosphate ⇌ Hypoxanthine + alpha-D-Ribose 1-phosphate | cytosol | 2.4.2.1, 2.4.2.15 | OGY_RS03885 or OGY_RS03890 | -
PUNP3: Purine-Nucleoside Phosphorylase (Guanosine) | Guanosine + phosphate ⇌ Guanine + alpha-D-Ribose 1-phosphate | cytosol | 2.4.2.1, 2.4.2.15 | OGY_RS03885 or OGY_RS03890 | -
XPPT: xanthine phosphoribosyltransferase | 5-Phospho-alpha-D-ribose 1-diphosphate + Xanthine → Diphosphate + Xanthosine 5-phosphate | cytosol | 2.4.2.22, 2.4.2.8 | OGY_RS16905 or OGY_RS11070 | -